Fluorobenzoate degradation in Bacillus cereus VD154
Subsystem of AGORA2 Bacillus cereus VD154, a genome-scale metabolic model of Bacillus cereus VD154, version 2.01. It holds 3 reactions and 1 gene.

reaction | equation | compartment | EC | gene rule | PMID
3-fluorocyclohexadiene-cis,cis-1,2-diol-1-carboxylate:NAD+oxidoreductase (decarboxylating) | 3-Fluorocyclohexadiene-cis,cis-1,2-diol-1-carboxylate + NAD+ -> 3-Fluorocatechol + CO2 + NADH | cytosol | - | WP_001048418.1 | -
4-fluorocyclohexadiene-cis,cis-1,2-diol-1-carboxylate:NAD+oxidoreductase (decarboxylating) | 4-Fluorocyclohexadiene-cis,cis-1,2-diol-1-carboxylate + NAD+ <-> 4-Fluorocatechol + CO2 + NADH | cytosol | - | WP_001048418.1 | -
5-Fluorocyclohexadiene-cis,cis-1,2-diol-1-carboxylate:NAD+oxidoreductase (decarboxylating) | 5-Fluorocyclohexadiene-cis,cis-1,2-diol-1-carboxylate + NAD+ <-> 4-Fluorocatechol + CO2 + NADH | cytosol | - | WP_001048418.1 | -